Pathway: Steroid degradation - Brevundimonas sp. DS20
KEGG pathway brd00984
Organism: Brevundimonas sp. DS20 (Prokaryotes > Bacteria > Alphaproteobacteria > Brevundimonas)
Projected from a reference pathway through KEGG orthologs, so not all of it need apply to this organism.
Class: Metabolism > Xenobiotics biodegradation and metabolism

## Reactions
- 3-[(3aS,4S,5R,7aS)-5-Hydroxy-7a-methyl-1-oxooctahydro-1H-inden-4-yl]-3-oxopropanoyl-CoA => Acetyl-CoA + (3aS,4S,5R,7aS)-5-Hydroxy-7a-methyl-1-oxooctahydro-1H-indene-4-carboxyl-CoA. 3-[(3aS,4S,5R,7aS)-5-Hydroxy-7a-methyl-1-oxooctahydro-1H-inden-4-yl]-3-oxopropanoyl-CoA + CoA <=> (3aS,4S,5R,7aS)-5-Hydroxy-7a-methyl-1-oxooctahydro-1H-indene-4-carboxyl-CoA + Acetyl-CoA (R13479, EC 2.3.1.16). Catalysed by acetyl-CoA acyltransferase: JL11_01410.
- 9-Carboxy-6-methyl-3,7-dioxononanoyl-CoA => Acetyl-CoA + 7-Carboxy-4-methyl-5-oxoheptanoyl-CoA. 9-Carboxy-6-methyl-3,7-dioxononanoyl-CoA + CoA <=> 7-Carboxy-4-methyl-5-oxoheptanoyl-CoA + Acetyl-CoA (R13483, EC 2.3.1.16). Catalysed by acetyl-CoA acyltransferase: JL11_01410.
- (25R)-3-Oxocholest-4-en-26-oyl-CoA <=> (25S)-3-Oxocholest-4-en-26-oyl-CoA (R13462, EC 5.1.99.4). Catalysed by alpha-methylacyl-CoA racemase: JL11_07605.
- 3,24-Dioxocholest-4-en-26-oyl-CoA => Propanoyl-CoA + 3-Oxochol-4-en-24-oyl-CoA. 3,24-Dioxocholest-4-en-26-oyl-CoA + CoA <=> 3-Oxochol-4-en-24-oyl-CoA + Propanoyl-CoA (R13467, EC 2.3.1.16). Catalysed by acetyl-CoA acyltransferase: JL11_01410.
- 3,22-Dioxochol-4-en-24-oyl-CoA => Acetyl-CoA + 3-Oxopregnene-20-carboxyl-CoA. 3,22-Dioxochol-4-en-24-oyl-CoA + CoA <=> 3-Oxopregnene-20-carboxyl-CoA + Acetyl-CoA (R13471, EC 2.3.1.16). Catalysed by acetyl-CoA acyltransferase: JL11_01410.
